NAD salvage pathway I (PNC VI cycle) in Phycisphaera mikurensis
Subsystem of Phycisphaera-mikurensis (paromita98/RECONSTRUCTION-OF-GENOME-SCALE-METABOLIC-MODEL), a genome-scale metabolic model of Phycisphaera mikurensis. It holds 8 reactions and 1 gene.

- H2O + NAD -> 2 H+ + AMP + Nicotinamide ribonucleotide in the cytosol. NAD+ phosphohydrolase (EC 3.6.1.23, 3.6.1.9, 3.6.1.19), no gene assigned.
- ATP + Nicotinamide ribonucleotide <-> NAD + PPi in the cytosol. ATP:nicotinamide-nucleotide adenylyltransferase (EC 2.7.7.18), no gene assigned.
- PRPP + Niacin -> PPi + Nicotinate ribonucleotide in the cytosol. Nicotinate D-ribonucleotide:diphosphate phosphoribosyltransferase (EC 6.3.4.21, 2.4.2.11), encoded by NC_017080_1_3608516_3609610.
- ATP + Nicotinate ribonucleotide <-> PPi + Deamido-NAD in the cytosol. ATP:nicotinamide-nucleotide adenylyltransferase (EC 2.7.7.18), no gene assigned.
- NH3 + ATP + Deamido-NAD -> 2 H+ + NAD + AMP + PPi in the cytosol. deamido-NAD+:ammonia ligase (AMP-forming) (EC 6.3.5.1), no gene assigned.
- H2O + ATP + L-Glutamine + Deamido-NAD -> 2 H+ + NAD + L-Glutamate + AMP + PPi in the cytosol. Deamido-NAD+:L-glutamine amido-ligase (AMP-forming) (EC 6.3.5.1), no gene assigned.
- H2O + Deamido-NAD -> 2 H+ + AMP + Nicotinate ribonucleotide in the cytosol. Deamino-NAD+ nucleotidohydrolase (EC 3.6.1.23, 3.6.1.9, 3.6.1.19), no gene assigned.
- H2O + ATP + PRPP + Niacin -> H+ + ADP + Phosphate + PPi + Nicotinate ribonucleotide in the cytosol. nicotinic acid mononucleotide pyrophosphorylase (EC 6.3.4.21, 2.4.2.11), encoded by NC_017080_1_3608516_3609610.